Pathway: Biosynthesis of nucleotide sugars - Chlamydia trachomatis RC-J(s)/122
KEGG pathway ctjs01250
Organism: Chlamydia trachomatis RC-J(s)/122 (Prokaryotes > Bacteria > Chlamydiota > Chlamydia)
The steps and any description are KEGG's general ones. This genome's genes are matched to them by orthology.
Only part of this genome's gene assignments is listed here.
Class: Pathway map

## UDP-GlcNAc biosynthesis, prokaryotes, Fru-6P => UDP-GlcNAc (module M00909, complete in this genome)
Step 1: D-Fructose 6-phosphate => D-Glucosamine 6-phosphate. L-Glutamine + D-Fructose 6-phosphate <=> L-Glutamate + D-Glucosamine 6-phosphate (R00768, EC 2.6.1.16). Catalysed by glutamine---fructose-6-phosphate transaminase (isomerizing): CTRC122_04480.
Step 2: D-Glucosamine 6-phosphate => alpha-D-Glucosamine 1-phosphate. alpha-D-Glucosamine 1-phosphate <=> D-Glucosamine 6-phosphate (R02060, EC 5.4.2.10). Catalysed by phosphoglucosamine mutase: glmM (CTRC122_04475).
Step 3: alpha-D-Glucosamine 1-phosphate => N-Acetyl-alpha-D-glucosamine 1-phosphate. Acetyl-CoA + alpha-D-Glucosamine 1-phosphate <=> CoA + N-Acetyl-alpha-D-glucosamine 1-phosphate (R05332, EC 2.3.1.157). Catalysed by glucosamine-1-phosphate N-acetyltransferase: CTRC122_03350.
Step 4: N-Acetyl-alpha-D-glucosamine 1-phosphate => UDP-N-acetyl-alpha-D-glucosamine. UTP + N-Acetyl-alpha-D-glucosamine 1-phosphate <=> Diphosphate + UDP-N-acetyl-alpha-D-glucosamine (R00416, EC 2.7.7.23). Catalysed by UDP-N-acetylglucosamine/UDP-N-acetylgalactosamine diphosphorylase: CTRC122_03830.

## UDP-MurNAc biosynthesis, Fru-6P => UDP-MurNAc (module M00995, partly present)
Step 1: D-Fructose 6-phosphate => D-Glucosamine 6-phosphate. Reaction R00768 (CTRC122_04480), as in step 1 of module M00909.
Step 2: D-Glucosamine 6-phosphate => alpha-D-Glucosamine 1-phosphate. Reaction R02060 (glmM), as in step 2 of module M00909.
Step 3: alpha-D-Glucosamine 1-phosphate => N-Acetyl-alpha-D-glucosamine 1-phosphate. Reaction R05332 (CTRC122_03350), as in step 3 of module M00909.
Step 4: N-Acetyl-alpha-D-glucosamine 1-phosphate => UDP-N-acetyl-alpha-D-glucosamine. Reaction R00416 (CTRC122_03830), as in step 4 of module M00909.
Step 5: UDP-N-acetyl-alpha-D-glucosamine => UDP-N-acetyl-3-(1-carboxyvinyl)-D-glucosamine. Phosphoenolpyruvate + UDP-N-acetyl-alpha-D-glucosamine <=> UDP-N-acetyl-3-(1-carboxyvinyl)-D-glucosamine + Orthophosphate (R00660, EC 2.5.1.7). Catalysed by UDP-N-acetylglucosamine 1-carboxyvinyltransferase: CTRC122_02415.
Step 6: UDP-N-acetyl-3-(1-carboxyvinyl)-D-glucosamine => UDP-N-acetylmuramate. UDP-N-acetylmuramate + NAD+ <=> UDP-N-acetyl-3-(1-carboxyvinyl)-D-glucosamine + NADH + H+ (R03191, EC 1.3.1.98). Catalysed by UDP-N-acetylmuramate dehydrogenase: murB (CTRC122_04560). Alternatively: UDP-N-acetylmuramate + NADP+ <=> UDP-N-acetyl-3-(1-carboxyvinyl)-D-glucosamine + NADPH + H+ (R03192, EC 1.3.1.98). Catalysed by UDP-N-acetylmuramate dehydrogenase: murB.

## CMP-KDO biosynthesis, ribulose-5P => CMP-KDO (module M00063, partly present)
Step 1: D-Ribulose 5-phosphate => D-Arabinose 5-phosphate. D-Arabinose 5-phosphate <=> D-Ribulose 5-phosphate (R01530, EC 5.3.1.13). Catalysed by arabinose-5-phosphate isomerase: CTRC122_02105.
Step 2: D-Arabinose 5-phosphate => 3-Deoxy-D-manno-octulosonate 8-phosphate. 3-Deoxy-D-manno-octulosonate 8-phosphate + Orthophosphate <=> Phosphoenolpyruvate + D-Arabinose 5-phosphate + H2O (R03254, EC 2.5.1.55). Catalysed by 2-dehydro-3-deoxyphosphooctonate aldolase (KDO 8-P synthase): CTRC122_03495.
Step 3: 3-Deoxy-D-manno-octulosonate 8-phosphate => 3-Deoxy-D-manno-octulosonate. Reaction R03350.
Step 4: 3-Deoxy-D-manno-octulosonate => CMP-3-deoxy-D-manno-octulosonate. CTP + 3-Deoxy-D-manno-octulosonate <=> Diphosphate + CMP-3-deoxy-D-manno-octulosonate (R03351, EC 2.7.7.38). Catalysed by 3-deoxy-manno-octulosonate cytidylyltransferase (CMP-KDO synthetase): CTRC122_00960.

## Further reactions
- D-Mannose 6-phosphate <=> D-Mannose 1-phosphate (R01818, EC 5.4.2.8). Catalysed by phosphomannomutase: CTRC122_01535.
- N-Acetyl-alpha-D-galactosamine 1-phosphate => UDP-N-acetyl-D-galactosamine. UTP + N-Acetyl-alpha-D-galactosamine 1-phosphate <=> Diphosphate + UDP-N-acetyl-D-galactosamine (R10183, EC 2.7.7.83). Catalysed by UDP-N-acetylglucosamine/UDP-N-acetylgalactosamine diphosphorylase: CTRC122_03830.
- D-Glucose 1-phosphate => ADP-glucose. ATP + D-Glucose 1-phosphate <=> Diphosphate + ADP-glucose (R00948, EC 2.7.7.27). Catalysed by glucose-1-phosphate adenylyltransferase: CTRC122_02605.
- alpha-D-Glucose 6-phosphate <=> D-Fructose 6-phosphate (R13199, EC 5.3.1.9). Catalysed by glucose-6-phosphate isomerase: pgi (CTRC122_02000).

## Modules complete in this genome
- UDP-GlcNAc biosynthesis, prokaryotes, Fru-6P => UDP-GlcNAc (M00909)
